AGORA2 Salmonella enterica subsp enterica serovar Schwarzengrund str CVM19633: Transport, periplasmatic (part 4 of 6)
Organism: Salmonella enterica subsp enterica serovar Schwarzengrund str CVM19633
1078 reactions.

reaction | equation | compartment | EC | gene rule | PMID
Major Facilitator (Mfs) Tcdb:2.A.18.6.3, periplasmatic | L-glutamate [periplasm] + Sodium [periplasm] => L-glutamate [cytosol] + Sodium [cytosol] | several | - | - | -
Glycyl-L-asparagine diffusion extracellular to periplasm | Glycyl-L-asparagine [extracellular space] <=> Glycyl-L-asparagine [periplasm] | several | - | - | -
Glycyl-L-asparagine transport via ABC system, periplasmatic | ATP [cytosol] + Glycyl-L-asparagine [periplasm] + H2O [cytosol] => ADP [cytosol] + Glycyl-L-asparagine [cytosol] + H+ [cytosol] + phosphate [cytosol] | several | - | - | -
Glycyl-L-aspartate diffusion extracellular to periplasm | Glycyl-L-aspartate [extracellular space] <=> Glycyl-L-aspartate [periplasm] | several | - | - | -
Glycyl-L-aspartate transport via ABC system, periplasmatic | ATP [cytosol] + Glycyl-L-aspartate [periplasm] + H2O [cytosol] => ADP [cytosol] + Glycyl-L-aspartate [cytosol] + H+ [cytosol] + phosphate [cytosol] | several | - | - | -
glycine betaine diffusion extracellular to periplasm | glycine betaine [extracellular space] <=> glycine betaine [periplasm] | several | - | - | -
Glycine betaine transport via ABC system, periplasmatic | ATP [cytosol] + glycine betaine [periplasm] + H2O [cytosol] => ADP [cytosol] + glycine betaine [cytosol] + H+ [cytosol] + phosphate [cytosol] | several | - | - | -
Glycerol 3-phosphate diffusion extracellular to periplasm | Glycerol 3-phosphate [extracellular space] <=> Glycerol 3-phosphate [periplasm] | several | - | - | -
sn-Glycerol 3-phosphate transport via ABC system, periplasmatic | ATP [cytosol] + Glycerol 3-phosphate [periplasm] + H2O [cytosol] => ADP [cytosol] + Glycerol 3-phosphate [cytosol] + H+ [cytosol] + phosphate [cytosol] | several | 3.6.3.20 | - | -
glycerol-3-phosphate transport in via proton symport irreversible, periplasmatic | Glycerol 3-phosphate [periplasm] + H+ [periplasm] => Glycerol 3-phosphate [cytosol] + H+ [cytosol] | several | - | - | -
Gly-Cys diffusion extracellular to periplasm | Gly-Cys [extracellular space] <=> Gly-Cys [periplasm] | several | - | - | -
Gly-Cys ABC transporter, periplasmatic | ATP [cytosol] + Gly-Cys [periplasm] + H2O [cytosol] => ADP [cytosol] + Gly-Cys [cytosol] + H+ [cytosol] + phosphate [cytosol] | several | - | - | -
Glycerol diffusion extracellular to periplasm | Glycerol [extracellular space] <=> Glycerol [periplasm] | several | - | - | -
Glycerol Transport via Channel, periplasmatic | Glycerol [cytosol] <=> Glycerol [periplasm] | several | - | - | -
Glycyl-L-glutamine diffusion extracellular to periplasm | Glycyl-L-glutamine [extracellular space] <=> Glycyl-L-glutamine [periplasm] | several | - | - | -
Glycyl-L-glutamine transport via ABC system, periplasmatic | ATP [cytosol] + Glycyl-L-glutamine [periplasm] + H2O [cytosol] => ADP [cytosol] + Glycyl-L-glutamine [cytosol] + H+ [cytosol] + phosphate [cytosol] | several | - | - | -
Glycyl-L-glutamate diffusion extracellular to periplasm | Glycyl-L-glutamate [extracellular space] <=> Glycyl-L-glutamate [periplasm] | several | - | - | -
Glycyl-L-glutamate transport via ABC system, periplasmatic | ATP [cytosol] + Glycyl-L-glutamate [periplasm] + H2O [cytosol] => ADP [cytosol] + Glycyl-L-glutamate [cytosol] + H+ [cytosol] + phosphate [cytosol] | several | - | - | -
Glycylleucine diffusion extracellular to periplasm | Glycylleucine [extracellular space] <=> Glycylleucine [periplasm] | several | - | - | -
Transport of Glycylleucine by the Apical Pept1 Amino Acid Transporters, periplasmatic | Glycylleucine [periplasm] + H+ [periplasm] => Glycylleucine [cytosol] + H+ [cytosol] | several | - | - | -
Glycyl-L-methionine diffusion extracellular to periplasm | Glycyl-L-methionine [extracellular space] <=> Glycyl-L-methionine [periplasm] | several | - | - | -
Glycyl-L-methionine transport via ABC system, periplasmatic | ATP [cytosol] + Glycyl-L-methionine [periplasm] + H2O [cytosol] => ADP [cytosol] + Glycyl-L-methionine [cytosol] + H+ [cytosol] + phosphate [cytosol] | several | - | - | -
Glycylphenylalanine diffusion extracellular to periplasm | Glycylphenylalanine [extracellular space] <=> Glycylphenylalanine [periplasm] | several | - | - | -
Glycyl-L-phenylalanine transport via ABC system, periplasmatic | ATP [cytosol] + Glycylphenylalanine [periplasm] + H2O [cytosol] => ADP [cytosol] + Glycylphenylalanine [cytosol] + H+ [cytosol] + phosphate [cytosol] | several | - | - | -
Glycylproline diffusion extracellular to periplasm | Glycylproline [extracellular space] <=> Glycylproline [periplasm] | several | - | - | -
Glycyl-L-proline transport via ABC system, periplasmatic | ATP [cytosol] + Glycylproline [periplasm] + H2O [cytosol] => ADP [cytosol] + Glycylproline [cytosol] + H+ [cytosol] + phosphate [cytosol] | several | - | - | -
Glycyl-L-tyrosine diffusion extracellular to periplasm | Glycyl-L-tyrosine [extracellular space] <=> Glycyl-L-tyrosine [periplasm] | several | - | - | -
Glycyl-L-tyrosine transport via ABC system, periplasmatic | ATP [cytosol] + Glycyl-L-tyrosine [periplasm] + H2O [cytosol] => ADP [cytosol] + Glycyl-L-tyrosine [cytosol] + H+ [cytosol] + phosphate [cytosol] | several | - | - | -
Glycine diffusion extracellular to periplasm | Glycine [extracellular space] <=> Glycine [periplasm] | several | - | - | -
Glycine Reversible Transport via Proton Symport, periplasmatic | Glycine [periplasm] + H+ [periplasm] <=> Glycine [cytosol] + H+ [cytosol] | several | - | - | -
Gemfibrozil 1-O-Beta-Glucuronide diffusion extracellular to periplasm | Gemfibrozil 1-O-Beta-Glucuronide [extracellular space] <=> Gemfibrozil 1-O-Beta-Glucuronide [periplasm] | several | - | - | -
Glucuronate transport in via proton symport Gemfibrozil 1-O-Beta-Glucuronide, periplasmatic | Gemfibrozil 1-O-Beta-Glucuronide [periplasm] + H+ [periplasm] => Gemfibrozil 1-O-Beta-Glucuronide [cytosol] + H+ [cytosol] | several | - | - | -
M3 Glucuronide diffusion extracellular to periplasm | M3 Glucuronide [extracellular space] <=> M3 Glucuronide [periplasm] | several | - | - | -
Glucuronate transport in via proton symport M3 Glucuronide, periplasmatic | M3 Glucuronide [periplasm] + H+ [periplasm] => M3 Glucuronide [cytosol] + H+ [cytosol] | several | - | - | -
beta-glucuronidase reaction product export Gemfibrozil M3 (Benzoic Acid Metabolite), periplasmatic | Gemfibrozil M3 (Benzoic Acid Metabolite) [cytosol] => Gemfibrozil M3 (Benzoic Acid Metabolite) [periplasm] | several | - | - | -
Gemfibrozil M3 (Benzoic Acid Metabolite) diffusion extracellular to periplasm | Gemfibrozil M3 (Benzoic Acid Metabolite) [extracellular space] <=> Gemfibrozil M3 (Benzoic Acid Metabolite) [periplasm] | several | - | - | -
M2 Glucuronide diffusion extracellular to periplasm | M2 Glucuronide [extracellular space] <=> M2 Glucuronide [periplasm] | several | - | - | -
Glucuronate transport in via proton symport M2 Glucuronide, periplasmatic | M2 Glucuronide [periplasm] + H+ [periplasm] => M2 Glucuronide [cytosol] + H+ [cytosol] | several | - | - | -
beta-glucuronidase reaction product export Gemfibrozil M2 (Benzyl Alcohol Metabolite), periplasmatic | Gemfibrozil M2 (Benzyl Alcohol Metabolite) [cytosol] => Gemfibrozil M2 (Benzyl Alcohol Metabolite) [periplasm] | several | - | - | -
Gemfibrozil M2 (Benzyl Alcohol Metabolite) diffusion extracellular to periplasm | Gemfibrozil M2 (Benzyl Alcohol Metabolite) [extracellular space] <=> Gemfibrozil M2 (Benzyl Alcohol Metabolite) [periplasm] | several | - | - | -
M1 Glucuronide diffusion extracellular to periplasm | M1 Glucuronide [extracellular space] <=> M1 Glucuronide [periplasm] | several | - | - | -
Glucuronate transport in via proton symport M1 Glucuronide, periplasmatic | M1 Glucuronide [periplasm] + H+ [periplasm] => M1 Glucuronide [cytosol] + H+ [cytosol] | several | - | - | -
beta-glucuronidase reaction product export Gemfibrozil M1 (4-Ring Hydroxylated Metabolite), periplasmatic | Gemfibrozil M1 (4-Ring Hydroxylated Metabolite) [cytosol] => Gemfibrozil M1 (4-Ring Hydroxylated Metabolite) [periplasm] | several | - | - | -
Gemfibrozil M1 (4-Ring Hydroxylated Metabolite) diffusion extracellular to periplasm | Gemfibrozil M1 (4-Ring Hydroxylated Metabolite) [extracellular space] <=> Gemfibrozil M1 (4-Ring Hydroxylated Metabolite) [periplasm] | several | - | - | -
beta-glucuronidase reaction product export Gemfibrozil, periplasmatic | Gemfibrozil [cytosol] => Gemfibrozil [periplasm] | several | - | - | -
Gemfibrozil diffusion extracellular to periplasm | Gemfibrozil [extracellular space] <=> Gemfibrozil [periplasm] | several | - | - | -
Guanosine diffusion extracellular to periplasm | Guanosine [extracellular space] <=> Guanosine [periplasm] | several | - | - | -
Guanosine Transport in via Proton Symport Reversible, periplasmatic | Guanosine [periplasm] + H+ [periplasm] <=> Guanosine [cytosol] + H+ [cytosol] | several | - | - | -
glucuronide-thiomethyl-acetaminophen conjugate diffusion extracellular to periplasm | glucuronide-thiomethyl-acetaminophen conjugate [extracellular space] <=> glucuronide-thiomethyl-acetaminophen conjugate [periplasm] | several | - | - | -
Glucuronate transport in via proton symport glucuronide-thiomethyl-acetaminophen conjugate, periplasmatic | glucuronide-thiomethyl-acetaminophen conjugate [periplasm] + H+ [periplasm] => glucuronide-thiomethyl-acetaminophen conjugate [cytosol] + H+ [cytosol] | several | - | - | -
Water diffusion extracellular to periplasm | H2O [extracellular space] <=> H2O [periplasm] | several | - | - | -
H2O Transport via Diffusion, periplasmatic | H2O [periplasm] <=> H2O [cytosol] | several | - | - | -
Hydrogen sulfide diffusion extracellular to periplasm | Hydrogen sulfide [extracellular space] <=> Hydrogen sulfide [periplasm] | several | - | - | -
h2s transport (diffusion), periplasmatic | Hydrogen sulfide [periplasm] <=> Hydrogen sulfide [cytosol] | several | - | - | -
Hexadecanoate (n-C16:0) diffusion extracellular to periplasm | Hexadecanoate (n-C16:0) [extracellular space] <=> Hexadecanoate (n-C16:0) [periplasm] | several | - | - | -
Hexadecanoate transport via proton symport, periplasmatic | H+ [periplasm] + Hexadecanoate (n-C16:0) [periplasm] => H+ [cytosol] + Hexadecanoate (n-C16:0) [cytosol] | several | - | - | -
Mercury (Hg+2) ABC transporter, periplasmatic | ATP [cytosol] + H2O [cytosol] + Hg2+ [cytosol] => ADP [cytosol] + H+ [cytosol] + Hg2+ [periplasm] + phosphate [cytosol] | several | - | - | -
Hg2+ diffusion extracellular to periplasm | Hg2+ [extracellular space] <=> Hg2+ [periplasm] | several | - | - | -
L-histidine diffusion extracellular to periplasm | L-histidine [extracellular space] <=> L-histidine [periplasm] | several | - | - | -
Transport of L-Histidine by Y+ Transporter, periplasmatic | L-histidine [cytosol] <=> L-histidine [periplasm] | several | - | - | -
L-histidine transport via ABC system, periplasmatic | ATP [cytosol] + H2O [cytosol] + L-histidine [periplasm] => ADP [cytosol] + H+ [cytosol] + L-histidine [cytosol] + phosphate [cytosol] | several | 3.6.3.21 | - | -
L histidine transport in via proton symport, periplasmatic | H+ [periplasm] + L-histidine [periplasm] => H+ [cytosol] + L-histidine [cytosol] | several | - | - | -
Hesperetin 3,7-Diglucuronide diffusion extracellular to periplasm | Hesperetin 3,7-Diglucuronide [extracellular space] <=> Hesperetin 3,7-Diglucuronide [periplasm] | several | - | - | -
Glucuronate transport in via proton symport Hesperetin 3 7-Diglucuronide, periplasmatic | H+ [periplasm] + Hesperetin 3,7-Diglucuronide [periplasm] => H+ [cytosol] + Hesperetin 3,7-Diglucuronide [cytosol] | several | - | - | -
Hesperetin 3-O-Glucuronide 7-Sulfate diffusion extracellular to periplasm | Hesperetin 3-O-Glucuronide 7-Sulfate [extracellular space] <=> Hesperetin 3-O-Glucuronide 7-Sulfate [periplasm] | several | - | - | -
Glucuronate transport in via proton symport Hesperetin 3-O-Glucuronide 7-Sulfate, periplasmatic | H+ [periplasm] + Hesperetin 3-O-Glucuronide 7-Sulfate [periplasm] => H+ [cytosol] + Hesperetin 3-O-Glucuronide 7-Sulfate [cytosol] | several | - | - | -
Hesperetin 3-O-Glucuronide (Aglycone Of Hesperidin) diffusion extracellular to periplasm | Hesperetin 3-O-Glucuronide (Aglycone Of Hesperidin) [extracellular space] <=> Hesperetin 3-O-Glucuronide (Aglycone Of Hesperidin) [periplasm] | several | - | - | -
Glucuronate transport in via proton symport Hesperetin 3-O-Glucuronide (Aglycone Of Hesperidin), periplasmatic | H+ [periplasm] + Hesperetin 3-O-Glucuronide (Aglycone Of Hesperidin) [periplasm] => H+ [cytosol] + Hesperetin 3-O-Glucuronide (Aglycone Of Hesperidin) [cytosol] | several | - | - | -
beta-glucuronidase reaction product export Hesperetin 3-O-Glucuronide (Aglycone Of Hesperidin), periplasmatic | Hesperetin 3-O-Glucuronide (Aglycone Of Hesperidin) [cytosol] => Hesperetin 3-O-Glucuronide (Aglycone Of Hesperidin) [periplasm] | several | - | - | -
beta-glucuronidase reaction product export Hesperetin 3-O-Sulfate, periplasmatic | Hesperetin 3-O-Sulfate [cytosol] => Hesperetin 3-O-Sulfate [periplasm] | several | - | - | -
Hesperetin 3-O-Sulfate diffusion extracellular to periplasm | Hesperetin 3-O-Sulfate [extracellular space] <=> Hesperetin 3-O-Sulfate [periplasm] | several | - | - | -
Hesperetin 7-O-Glucuronide 3-Sulfate diffusion extracellular to periplasm | Hesperetin 7-O-Glucuronide 3-Sulfate [extracellular space] <=> Hesperetin 7-O-Glucuronide 3-Sulfate [periplasm] | several | - | - | -
Glucuronate transport in via proton symport Hesperetin 7-O-Glucuronide 3-Sulfate, periplasmatic | H+ [periplasm] + Hesperetin 7-O-Glucuronide 3-Sulfate [periplasm] => H+ [cytosol] + Hesperetin 7-O-Glucuronide 3-Sulfate [cytosol] | several | - | - | -
Hesperetin 7-O-Glucuronide (Aglycone Of Hesperidin) diffusion extracellular to periplasm | Hesperetin 7-O-Glucuronide (Aglycone Of Hesperidin) [extracellular space] <=> Hesperetin 7-O-Glucuronide (Aglycone Of Hesperidin) [periplasm] | several | - | - | -
Glucuronate transport in via proton symport Hesperetin 7-O-Glucuronide (Aglycone Of Hesperidin), periplasmatic | H+ [periplasm] + Hesperetin 7-O-Glucuronide (Aglycone Of Hesperidin) [periplasm] => H+ [cytosol] + Hesperetin 7-O-Glucuronide (Aglycone Of Hesperidin) [cytosol] | several | - | - | -
beta-glucuronidase reaction product export Hesperetin 7-O-Glucuronide (Aglycone Of Hesperidin), periplasmatic | Hesperetin 7-O-Glucuronide (Aglycone Of Hesperidin) [cytosol] => Hesperetin 7-O-Glucuronide (Aglycone Of Hesperidin) [periplasm] | several | - | - | -
beta-glucuronidase reaction product export Hesperetin 7-O-Sulfate, periplasmatic | Hesperetin 7-O-Sulfate [cytosol] => Hesperetin 7-O-Sulfate [periplasm] | several | - | - | -
Hesperetin 7-O-Sulfate diffusion extracellular to periplasm | Hesperetin 7-O-Sulfate [extracellular space] <=> Hesperetin 7-O-Sulfate [periplasm] | several | - | - | -
beta-glucuronidase reaction product export Hesperetin, periplasmatic | Hesperetin [cytosol] => Hesperetin [periplasm] | several | - | - | -
Hesperetin diffusion extracellular to periplasm | Hesperetin [extracellular space] <=> Hesperetin [periplasm] | several | - | - | -
Hypoxanthine diffusion extracellular to periplasm | Hypoxanthine [extracellular space] <=> Hypoxanthine [periplasm] | several | - | - | -
Hypoxanthine transport irreversible, periplasmatic | Hypoxanthine [periplasm] => Hypoxanthine [cytosol] | several | - | - | -
proton diffusion extracellular to periplasm | H+ [extracellular space] <=> H+ [periplasm] | several | - | - | -
ibuprofen acyl glucuronide diffusion extracellular to periplasm | ibuprofen acyl glucuronide [extracellular space] <=> ibuprofen acyl glucuronide [periplasm] | several | - | - | -
Glucuronate transport in via proton symport ibuprofen acyl glucuronide, periplasmatic | H+ [periplasm] + ibuprofen acyl glucuronide [periplasm] => H+ [cytosol] + ibuprofen acyl glucuronide [cytosol] | several | - | - | -
beta-glucuronidase reaction product export ibuprofen-S, periplasmatic | ibuprofen-S [cytosol] => ibuprofen-S [periplasm] | several | - | - | -
ibuprofen-S diffusion extracellular to periplasm | ibuprofen-S [extracellular space] <=> ibuprofen-S [periplasm] | several | - | - | -
L-Idonate diffusion extracellular to periplasm | L-Idonate [extracellular space] <=> L-Idonate [periplasm] | several | - | - | -
L-idonate transport via proton symport, reversible, periplasmatic | H+ [periplasm] + L-Idonate [periplasm] <=> H+ [cytosol] + L-Idonate [cytosol] | several | 3.6.3 | - | -
L-isoleucine diffusion extracellular to periplasm | L-isoleucine [extracellular space] <=> L-isoleucine [periplasm] | several | - | - | -
L-isoleucine transport via ABC system, periplasmatic | ATP [cytosol] + H2O [cytosol] + L-isoleucine [periplasm] => ADP [cytosol] + H+ [cytosol] + L-isoleucine [cytosol] + phosphate [cytosol] | several | - | - | -
L-isoleucine reversible transport via proton symport, periplasmatic | H+ [periplasm] + L-isoleucine [periplasm] <=> H+ [cytosol] + L-isoleucine [cytosol] | several | - | - | -
Indomethacin Glucuronide diffusion extracellular to periplasm | Indomethacin Glucuronide [extracellular space] <=> Indomethacin Glucuronide [periplasm] | several | - | - | -
Glucuronate transport in via proton symport Indomethacin Glucuronide, periplasmatic | H+ [periplasm] + Indomethacin Glucuronide [periplasm] => H+ [cytosol] + Indomethacin Glucuronide [cytosol] | several | - | - | -
beta-glucuronidase reaction product export Indomethacin, periplasmatic | Indomethacin [cytosol] => Indomethacin [periplasm] | several | - | - | -
Indomethacin diffusion extracellular to periplasm | Indomethacin [extracellular space] <=> Indomethacin [periplasm] | several | - | - | -
Inosine diffusion extracellular to periplasm | Inosine [extracellular space] <=> Inosine [periplasm] | several | - | - | -
Inosine Transport in via Proton Symport, Reversible, periplasmatic | H+ [periplasm] + Inosine [periplasm] <=> H+ [cytosol] + Inosine [cytosol] | several | - | - | -
Indanyl Glucuronide M1 diffusion extracellular to periplasm | Indanyl Glucuronide M1 [extracellular space] <=> Indanyl Glucuronide M1 [periplasm] | several | - | - | -
Glucuronate transport in via proton symport Indanyl Glucuronide M1, periplasmatic | H+ [periplasm] + Indanyl Glucuronide M1 [periplasm] => H+ [cytosol] + Indanyl Glucuronide M1 [cytosol] | several | - | - | -
beta-glucuronidase reaction product export Indinavir, periplasmatic | Indinavir [cytosol] => Indinavir [periplasm] | several | - | - | -
Indinavir diffusion extracellular to periplasm | Indinavir [extracellular space] <=> Indinavir [periplasm] | several | - | - | -
Isoniazid diffusion extracellular to periplasm | Isoniazid [extracellular space] <=> Isoniazid [periplasm] | several | - | - | -
Isoniazid permease, periplasmatic | Isoniazid [periplasm] <=> Isoniazid [cytosol] | several | - | - | -
Isosorbide 5-Mononitrate 2-Beta-D-Glucuronide diffusion extracellular to periplasm | Isosorbide 5-Mononitrate 2-Beta-D-Glucuronide [extracellular space] <=> Isosorbide 5-Mononitrate 2-Beta-D-Glucuronide [periplasm] | several | - | - | -
Glucuronate transport in via proton symport Isosorbide 5-Mononitrate 2-Beta-D-Glucuronide, periplasmatic | H+ [periplasm] + Isosorbide 5-Mononitrate 2-Beta-D-Glucuronide [periplasm] => H+ [cytosol] + Isosorbide 5-Mononitrate 2-Beta-D-Glucuronide [cytosol] | several | - | - | -
beta-glucuronidase reaction product export Isosorbide 5-Mononitrate, periplasmatic | Isosorbide 5-Mononitrate [cytosol] => Isosorbide 5-Mononitrate [periplasm] | several | - | - | -
Isosorbide 5-Mononitrate  diffusion extracellular to periplasm | Isosorbide 5-Mononitrate [extracellular space] <=> Isosorbide 5-Mononitrate [periplasm] | several | - | - | -
Ketoprofen Glucuronide diffusion extracellular to periplasm | Ketoprofen Glucuronide [extracellular space] <=> Ketoprofen Glucuronide [periplasm] | several | - | - | -
Glucuronate transport in via proton symport Ketoprofen Glucuronide, periplasmatic | H+ [periplasm] + Ketoprofen Glucuronide [periplasm] => H+ [cytosol] + Ketoprofen Glucuronide [cytosol] | several | - | - | -
beta-glucuronidase reaction product export Ketoprofen (2-(3-Benzoylphenyl)Propionic Acid), periplasmatic | Ketoprofen (2-(3-Benzoylphenyl)Propionic Acid) [cytosol] => Ketoprofen (2-(3-Benzoylphenyl)Propionic Acid) [periplasm] | several | - | - | -
Ketoprofen (2-(3-Benzoylphenyl)Propionic Acid) diffusion extracellular to periplasm | Ketoprofen (2-(3-Benzoylphenyl)Propionic Acid) [extracellular space] <=> Ketoprofen (2-(3-Benzoylphenyl)Propionic Acid) [periplasm] | several | - | - | -
potassium diffusion extracellular to periplasm | potassium [extracellular space] <=> potassium [periplasm] | several | - | - | -
potassium transport via uniport reversible (facilitated diffusion), periplasmatic | potassium [periplasm] <=> potassium [cytosol] | several | - | - | -
potassium proton antiporter irreversible, periplasmatic | H+ [periplasm] + potassium [cytosol] => H+ [cytosol] + potassium [periplasm] | several | - | - | -
D-lactate diffusion extracellular to periplasm | D-lactate [extracellular space] <=> D-lactate [periplasm] | several | - | - | -
D-Lactate Transport via Proton Symport, periplasmatic | H+ [periplasm] + D-lactate [periplasm] <=> H+ [cytosol] + D-lactate [cytosol] | several | - | - | -
L-lactate diffusion extracellular to periplasm | L-lactate [extracellular space] <=> L-lactate [periplasm] | several | - | - | -
L-Lactate Reversible Transport via Proton Symport, periplasmatic | H+ [periplasm] + L-lactate [periplasm] <=> H+ [cytosol] + L-lactate [cytosol] | several | - | - | -
L-leucine diffusion extracellular to periplasm | L-leucine [extracellular space] <=> L-leucine [periplasm] | several | - | - | -
L-leucine transport via ABC system, periplasmatic | ATP [cytosol] + H2O [cytosol] + L-leucine [periplasm] => ADP [cytosol] + H+ [cytosol] + L-leucine [cytosol] + phosphate [cytosol] | several | - | - | -
L-leucine reversible transport via proton symport, periplasmatic | H+ [periplasm] + L-leucine [periplasm] <=> H+ [cytosol] + L-leucine [cytosol] | several | - | - | -
beta-glucuronidase reaction product export Losartan-E3174/ losartan-M6, periplasmatic | Losartan-E3174/ losartan-M6 [cytosol] => Losartan-E3174/ losartan-M6 [periplasm] | several | - | - | -
Losartan-E3174/ losartan-M6 diffusion extracellular to periplasm | Losartan-E3174/ losartan-M6 [extracellular space] <=> Losartan-E3174/ losartan-M6 [periplasm] | several | - | - | -
Losartan-N1-glucuronide diffusion extracellular to periplasm | Losartan-N1-glucuronide [extracellular space] <=> Losartan-N1-glucuronide [periplasm] | several | - | - | -
Glucuronate transport in via proton symport Losartan-N1-glucuronide, periplasmatic | H+ [periplasm] + Losartan-N1-glucuronide [periplasm] => H+ [cytosol] + Losartan-N1-glucuronide [cytosol] | several | - | - | -
Losartan-M4 (glucuronide derivative) diffusion extracellular to periplasm | Losartan-M4 (glucuronide derivative) [extracellular space] <=> Losartan-M4 (glucuronide derivative) [periplasm] | several | - | - | -
Glucuronate transport in via proton symport Losartan-M4 (glucuronide derivative), periplasmatic | H+ [periplasm] + Losartan-M4 (glucuronide derivative) [periplasm] => H+ [cytosol] + Losartan-M4 (glucuronide derivative) [cytosol] | several | - | - | -
Losartan-N2-glucuronide / Losartan-M7 diffusion extracellular to periplasm | Losartan-N2-glucuronide / Losartan-M7 [extracellular space] <=> Losartan-N2-glucuronide / Losartan-M7 [periplasm] | several | - | - | -
Glucuronate transport in via proton symport Losartan-N2-glucuronide / Losartan-M7, periplasmatic | H+ [periplasm] + Losartan-N2-glucuronide / Losartan-M7 [periplasm] => H+ [cytosol] + Losartan-N2-glucuronide / Losartan-M7 [cytosol] | several | - | - | -
beta-glucuronidase reaction product export Losartan, periplasmatic | Losartan [cytosol] => Losartan [periplasm] | several | - | - | -
Losartan diffusion extracellular to periplasm | Losartan [extracellular space] <=> Losartan [periplasm] | several | - | - | -
Glycodeoxycholic Acid diffusion extracellular to periplasm | Glycodeoxycholic Acid [extracellular space] <=> Glycodeoxycholic Acid [periplasm] | several | - | - | -
Maltohexaose diffusion extracellular to periplasm | Maltohexaose [extracellular space] <=> Maltohexaose [periplasm] | several | - | - | -
maltohexaose transport via ABC system, periplasmatic | ATP [cytosol] + H2O [cytosol] + Maltohexaose [periplasm] => ADP [cytosol] + H+ [cytosol] + Maltohexaose [cytosol] + phosphate [cytosol] | several | - | - | -
maltotriose diffusion extracellular to periplasm | maltotriose [extracellular space] <=> maltotriose [periplasm] | several | - | - | -
Maltotriose transport via ABC system, periplasmatic | ATP [cytosol] + H2O [cytosol] + maltotriose [periplasm] => ADP [cytosol] + H+ [cytosol] + maltotriose [cytosol] + phosphate [cytosol] | several | 3.6.3 | - | -
Maltose diffusion extracellular to periplasm | Maltose [extracellular space] <=> Maltose [periplasm] | several | - | - | -
maltose transport via ABC system, periplasmatic | ATP [cytosol] + H2O [cytosol] + Maltose [periplasm] => ADP [cytosol] + H+ [cytosol] + Maltose [cytosol] + phosphate [cytosol] | several | 3.6.3.19 | - | -
maltose transport via PEP:Pyr PTS, periplasmatic | Maltose [periplasm] + Phosphoenolpyruvate [cytosol] => Maltose 6-phosphate [cytosol] + Pyruvate [cytosol] | several | - | - | -
(S)-malate(2-) diffusion extracellular to periplasm | L-malate [extracellular space] <=> L-malate [periplasm] | several | - | - | -
na1[c]/malate symporter, periplasmatic | L-malate [periplasm] + Sodium [periplasm] <=> L-malate [cytosol] + Sodium [cytosol] | several | - | - | -
L-malate reversible transport via proton symport, periplasmatic | H+ [periplasm] + L-malate [periplasm] <=> H+ [cytosol] + L-malate [cytosol] | several | - | - | -
Malate transport via proton symport (2 H), periplasmatic | 2 H+ [periplasm] + L-malate [periplasm] => 2 H+ [cytosol] + L-malate [cytosol] | several | - | - | -
D-Mannose 6-phosphate diffusion extracellular to periplasm | D-Mannose 6-phosphate [extracellular space] <=> D-Mannose 6-phosphate [periplasm] | several | - | - | -
Mannose-6-phosphate transport via phosphate antiport, periplasmatic | D-Mannose 6-phosphate [periplasm] + 2 phosphate [cytosol] => D-Mannose 6-phosphate [cytosol] + 2 phosphate [periplasm] | several | - | - | -
mannotriose (beta-1,4) diffusion extracellular to periplasm | mannotriose (beta-1,4) [extracellular space] <=> mannotriose (beta-1,4) [periplasm] | several | - | - | -
mannotriose transport via ABC transporter, periplasmatic | ATP [cytosol] + H2O [cytosol] + mannotriose (beta-1,4) [periplasm] => ADP [cytosol] + H+ [cytosol] + mannotriose (beta-1,4) [cytosol] + phosphate [cytosol] | several | - | - | -
D-Mannose diffusion extracellular to periplasm | D-Mannose [extracellular space] <=> D-Mannose [periplasm] | several | - | - | -
mannose transport via ABC transporter, periplasmatic | ATP [cytosol] + H2O [cytosol] + D-Mannose [periplasm] => ADP [cytosol] + H+ [cytosol] + D-Mannose [cytosol] + phosphate [cytosol] | several | - | - | -
D-mannose transport via PEP:Pyr PTS, periplasmatic | D-Mannose [periplasm] + Phosphoenolpyruvate [cytosol] => D-Mannose 6-phosphate [cytosol] + Pyruvate [cytosol] | several | - | - | -
Midazolam-Glucuronide diffusion extracellular to periplasm | Midazolam-Glucuronide [extracellular space] <=> Midazolam-Glucuronide [periplasm] | several | - | - | -
Glucuronate transport in via proton symport Midazolam-glucuronide, periplasmatic | H+ [periplasm] + Midazolam-Glucuronide [periplasm] => H+ [cytosol] + Midazolam-Glucuronide [cytosol] | several | - | - | -
Midazolam Glucuronide diffusion extracellular to periplasm | Midazolam Glucuronide [extracellular space] <=> Midazolam Glucuronide [periplasm] | several | - | - | -
Glucuronate transport in via proton symport Midazolam Glucuronide, periplasmatic | H+ [periplasm] + Midazolam Glucuronide [periplasm] => H+ [cytosol] + Midazolam Glucuronide [cytosol] | several | - | - | -
beta-glucuronidase reaction product export Midazolam, periplasmatic | Midazolam [cytosol] => Midazolam [periplasm] | several | - | - | -
Midazolam diffusion extracellular to periplasm | Midazolam [extracellular space] <=> Midazolam [periplasm] | several | - | - | -
Melibiose diffusion extracellular to periplasm | Melibiose [extracellular space] <=> Melibiose [periplasm] | several | - | - | -
melibiose transport via ABC system (import), periplasmatic | ATP [cytosol] + H2O [cytosol] + Melibiose [periplasm] => ADP [cytosol] + H+ [cytosol] + Melibiose [cytosol] + phosphate [cytosol] | several | - | - | -
Melibiose transport in via symport, reversible, periplasmatic | H+ [periplasm] + Melibiose [periplasm] <=> H+ [cytosol] + Melibiose [cytosol] | several | - | - | -
methanol diffusion extracellular to periplasm | methanol [extracellular space] <=> methanol [periplasm] | several | - | - | -
Methanol Diffusion, periplasmatic | methanol [periplasm] <=> methanol [cytosol] | several | - | - | -
L-methionyl-L-alanine diffusion extracellular to periplasm | L-methionyl-L-alanine [extracellular space] <=> L-methionyl-L-alanine [periplasm] | several | - | - | -
L-methionyl-L-alanine transport via ABC system, periplasmatic | ATP [cytosol] + H2O [cytosol] + L-methionyl-L-alanine [periplasm] => ADP [cytosol] + H+ [cytosol] + L-methionyl-L-alanine [cytosol] + phosphate [cytosol] | several | - | - | -
L-methionine-R-sulfoxide diffusion extracellular to periplasm | L-methionine-R-sulfoxide [extracellular space] <=> L-methionine-R-sulfoxide [periplasm] | several | - | - | -
L-methionine R-oxide transport via ABC system, periplasmatic | ATP [cytosol] + H2O [cytosol] + L-methionine-R-sulfoxide [periplasm] => ADP [cytosol] + H+ [cytosol] + L-methionine-R-sulfoxide [cytosol] + phosphate [cytosol] | several | - | - | -
L-Methionine Sulfoxide diffusion extracellular to periplasm | L-Methionine Sulfoxide [extracellular space] <=> L-Methionine Sulfoxide [periplasm] | several | - | - | -
L-methionine S-oxide transport via ABC system, periplasmatic | ATP [cytosol] + H2O [cytosol] + L-Methionine Sulfoxide [periplasm] => ADP [cytosol] + H+ [cytosol] + L-Methionine Sulfoxide [cytosol] + phosphate [cytosol] | several | - | - | -
D-Methionine diffusion extracellular to periplasm | D-Methionine [extracellular space] <=> D-Methionine [periplasm] | several | - | - | -
D-methionine transport via ABC system, periplasmatic | ATP [cytosol] + H2O [cytosol] + D-Methionine [periplasm] => ADP [cytosol] + H+ [cytosol] + D-Methionine [cytosol] + phosphate [cytosol] | several | - | - | -
L-methionine diffusion extracellular to periplasm | L-methionine [extracellular space] <=> L-methionine [periplasm] | several | - | - | -
L-methionine transport via ABC system, periplasmatic | ATP [cytosol] + H2O [cytosol] + L-methionine [periplasm] => ADP [cytosol] + H+ [cytosol] + L-methionine [cytosol] + phosphate [cytosol] | several | - | - | -
magnesium diffusion extracellular to periplasm | magnesium [extracellular space] <=> magnesium [periplasm] | several | - | - | -
magnesium transport via ABC system, periplasmatic | ATP [cytosol] + H2O [cytosol] + magnesium [periplasm] => ADP [cytosol] + H+ [cytosol] + magnesium [cytosol] + phosphate [cytosol] | several | - | - | -
magnesium transport in/out via permease (no H+), periplasmatic | magnesium [cytosol] <=> magnesium [periplasm] | several | - | - | -
Misonidazole Glucuronide diffusion extracellular to periplasm | Misonidazole Glucuronide [extracellular space] <=> Misonidazole Glucuronide [periplasm] | several | - | - | -
Glucuronate transport in via proton symport Misonidazole Glucuronide, periplasmatic | H+ [periplasm] + Misonidazole Glucuronide [periplasm] => H+ [cytosol] + Misonidazole Glucuronide [cytosol] | several | - | - | -
beta-glucuronidase reaction product export Misonidazole, periplasmatic | Misonidazole [cytosol] => Misonidazole [periplasm] | several | - | - | -
Misonidazole diffusion extracellular to periplasm | Misonidazole [extracellular space] <=> Misonidazole [periplasm] | several | - | - | -
Menaquinone Secretion/ Uptake (Menaquinone 8), periplasmatic | Menaquinone 8 [cytosol] <=> Menaquinone 8 [periplasm] | several | - | - | -
Menaquinone 8 diffusion extracellular to periplasm | Menaquinone 8 [extracellular space] <=> Menaquinone 8 [periplasm] | several | - | - | -